L-tyrosine degradation II in an organism or community that the file does not name
Subsystem of TRUNC_050 (petemeng/metagenomics-best-practices), a genome-scale metabolic model of an organism or community that the file does not name. It holds 12 reactions and 2 genes.

- L-Tyrosine + 4-methylthio 2-oxobutyrate <-> L-Methionine + p-hydroxyphenylpyruvate in the cytosol. methionine aminotransferase (EC 2.6.1.1, 2.6.1.57, 2.6.1.5, 2.6.1.27), encoded by TRUNC_050__k141_49171_5 or TRUNC_050__k141_55353_4.
- L-Glutamate + 4-methylthio 2-oxobutyrate <-> L-Methionine + 2-Oxoglutarate in the cytosol. 2-keto-4-methylthiobutyrate transamination (EC 2.6.1.1, 2.6.1.57, 2.6.1.27), encoded by TRUNC_050__k141_49171_5 or TRUNC_050__k141_55353_4.
- 2-Oxoglutarate + L-Aspartate <-> L-Glutamate + Oxaloacetate in the cytosol. L-Aspartate:2-oxoglutarate aminotransferase (EC 2.6.1.1, 2.6.1.57, 2.6.1.27), encoded by TRUNC_050__k141_49171_5 or TRUNC_050__k141_55353_4.
- 2-Oxoglutarate + L-Tryptophan <-> L-Glutamate + Indolepyruvate in the cytosol. L-Tryptophan:2-oxoglutarate aminotransferase (EC 2.6.1.1, 2.6.1.57, 2.6.1.27), encoded by TRUNC_050__k141_49171_5 or TRUNC_050__k141_55353_4.
- 2-Oxoglutarate + L-Phenylalanine <-> L-Glutamate + Phenylpyruvate in the cytosol. L-Phenylalanine:2-oxoglutarate aminotransferase (EC 2.6.1.1, 2.6.1.57, 2.6.1.27), encoded by TRUNC_050__k141_49171_5 or TRUNC_050__k141_55353_4.
- 2-Oxoglutarate + L-Tyrosine <-> L-Glutamate + p-hydroxyphenylpyruvate in the cytosol. L-Tyrosine:2-oxoglutarate aminotransferase (EC 2.6.1.1, 2.6.1.57, 2.6.1.27), encoded by TRUNC_050__k141_49171_5 or TRUNC_050__k141_55353_4.
- 2-Oxoglutarate + L-Cysteine <-> L-Glutamate + Mercaptopyruvate in the cytosol. L-Cysteine:2-oxoglutarate aminotransferase (EC 2.6.1.1, 2.6.1.57, 2.6.1.27), encoded by TRUNC_050__k141_49171_5 or TRUNC_050__k141_55353_4.
- 2-Oxoglutarate + L-Cysteate <-> L-Glutamate + 3-Sulfopyruvate in the cytosol. L-Cysteate:2-oxoglutarate aminotransferase (EC 2.6.1.1, 2.6.1.57, 2.6.1.27), encoded by TRUNC_050__k141_49171_5 or TRUNC_050__k141_55353_4.
- 2-Oxoglutarate + 3-Sulfinoalanine <-> L-Glutamate + 3-Sulfinopyruvate in the cytosol. 3-Sulfino-L-alanine:2-oxoglutarate aminotransferase (EC 2.6.1.1, 2.6.1.57, 2.6.1.27), encoded by TRUNC_050__k141_49171_5 or TRUNC_050__k141_55353_4.
- 2-Oxoglutarate + 5-Hydroxy-L-tryptophan <-> L-Glutamate + 5-Hydroxyindolepyruvate in the cytosol. 5-Hydroxy-L-tryptophan:2-oxoglutarate aminotransferase (EC 2.6.1.1, 2.6.1.57, 2.6.1.27), encoded by TRUNC_050__k141_49171_5 or TRUNC_050__k141_55353_4.
- 2-Oxoglutarate + (2S,4R)-2-amino-4-hydroxypentanedioate <-> L-Glutamate + (2R)-2-hydroxy-4-oxopentanedioate in the cytosol. L-erythro-4-Hydroxyglutamate:2-oxoglutarate aminotransferase (EC 2.6.1.1, 2.6.1.57, 2.6.1.27), encoded by TRUNC_050__k141_49171_5 or TRUNC_050__k141_55353_4.
- Oxaloacetate + Pretyrosine <-> L-Aspartate + Prephenate in the cytosol. L-arogenate:2-oxoglutarate aminotransferase (EC 2.6.1.1, 2.6.1.57, 2.6.1.27), encoded by TRUNC_050__k141_49171_5 or TRUNC_050__k141_55353_4.